Lactobacillus plantarum strain RI-029 (Tjmoutinho/Lactobacillus): Fatty acid biosynthesis
Organism: Lactiplantibacillus plantarum
18 reactions and 5 genes.
The model file names no subsystems; reactions are grouped by the subsystem or pathway that their identifiers have in BiGG, VMH, KEGG or MetaCyc, so a group may be only a fragment of its pathway.

reaction | equation | compartment | EC | gene rule | PMID
rxn05324_c: Dodecanoyl-[acyl-carrier protein]:malonyl-CoA C-acyltransferase(decarboxylating, oxoacyl- and enoyl-reducing) | NADH + 2 H+ + (2E)-Dodecenoyl-[acp] → NAD + Dodecanoyl-ACP | cytosol | 1.3.1.9, 2.3.1.86 | 1590_._624_._peg_._542 | -
rxn05345_c: dodecanoyl-[acyl-carrier-protein]:malonyl-[acyl-carrier-protein] C-acyltransferase (decarboxylating) | Dodecanoyl-ACP + Malonyl-acyl-carrierprotein- → CO2 + 3-oxotetradecanoyl-acp + ACP | cytosol | 2.3.1.179, 2.3.1.180, 2.3.1.41 | (1590_._624_._peg_._3045 or 1590_._624_._peg_._552) and 1590_._624_._peg_._548 | -
rxn05458_c: [Acyl-carrier-protein] acetyltransferase | CoA + H+ + hexadecanoyl-acp ⇌ Palmitoyl-CoA + ACP | cytosol | - | 1590_._624_._peg_._550 | -
rxn05465_c: Malonyl-CoA:[acyl-carrier-protein] S-malonyltransferase | H+ + Malonyl-CoA + ACP ⇌ CoA + Malonyl-acyl-carrierprotein- | cytosol | 2.3.1.39, 2.3.1.85, 2.3.1.86 | 1590_._624_._peg_._550 | -
rxn05346_c: butyryl-[acyl-carrier protein]:malonyl-[acyl-carrier-protein] C-acyltransferase (decarboxylating) | Butyryl-ACP + Malonyl-acyl-carrierprotein- → CO2 + 3-Oxohexanoyl-[acp] + ACP | cytosol | 2.3.1.179, 2.3.1.180, 2.3.1.41 | (1590_._624_._peg_._3045 or 1590_._624_._peg_._552) and 1590_._624_._peg_._548 | -
rxn05349_c: acetyl-CoA:[acyl-carrier-protein] S-acetyltransferase | Acetyl-CoA + ACP ⇌ CoA + Acetyl-ACP | cytosol | 2.3.1.179, 2.3.1.180, 2.3.1.38 | (1590_._624_._peg_._3045 or 1590_._624_._peg_._552) and 1590_._624_._peg_._548 | -
rxn05347_c: Acyl-[acyl-carrier-protein]:malonyl-[acyl-carrier-protein] C-acyltransferase (decarboxylating) | Malonyl-acyl-carrierprotein- + Acetyl-ACP → CO2 + Acetoacetyl-ACP + ACP | cytosol | 2.3.1.179, 2.3.1.180, 2.3.1.41 | (1590_._624_._peg_._3045 or 1590_._624_._peg_._552) and 1590_._624_._peg_._548 | -
rxn05350_c: hexanoyl-[acyl-carrier protein]:malonyl-[acyl-carrier-protein] C-acyltransferase (decarboxylating) | H+ + Hexanoyl-ACP + Malonyl-acyl-carrierprotein- → CO2 + 3-oxooctanoyl-acp + ACP | cytosol | 2.3.1.179, 2.3.1.180, 2.3.1.41 | (1590_._624_._peg_._3045 or 1590_._624_._peg_._552) and 1590_._624_._peg_._548 | -
rxn05348_c: Decanoyl-[acyl-carrier protein]:malonyl-[acyl-carrier-protein] C-acyltransferase (decarboxylating) | Decanoyl-ACP + Malonyl-acyl-carrierprotein- → CO2 + 3-oxododecanoyl-acp + ACP | cytosol | 2.3.1.179, 2.3.1.180, 2.3.1.41 | (1590_._624_._peg_._3045 or 1590_._624_._peg_._552) and 1590_._624_._peg_._548 | -
rxn05344_c: Tetradecanoyl-[acyl-carrier protein]:malonyl-[acyl-carrier-protein] C-acyltransferase (decarboxylating) | Myristoyl-ACP + Malonyl-acyl-carrierprotein- → CO2 + 3-oxohexadecanoyl-acp + ACP | cytosol | 2.3.1.179, 2.3.1.180, 2.3.1.41 | (1590_._624_._peg_._3045 or 1590_._624_._peg_._552) and 1590_._624_._peg_._548 | -
rxn05343_c: Octanoyl-[acyl-carrier protein]:malonyl-[acyl-carrier-protein] C-acyltransferase (decarboxylating) | Octanoyl-ACP + Malonyl-acyl-carrierprotein- → CO2 + 3-oxodecanoyl-acp + ACP | cytosol | 2.3.1.179, 2.3.1.180, 2.3.1.41 | (1590_._624_._peg_._3045 or 1590_._624_._peg_._552) and 1590_._624_._peg_._548 | -
rxn05327_c: Decanoyl-[acyl-carrier protein]:malonyl-CoA C-acyltransferase(decarboxylating, oxoacyl- and enoyl-reducing) | NADH + 2 H+ + (2E)-Decenoyl-[acp] → NAD + Decanoyl-ACP | cytosol | 1.3.1.9, 2.3.1.86 | 1590_._624_._peg_._542 | -
rxn05322_c: Butyryl-[acyl-carrier protein]:malonyl-CoA C-acyltransferase(decarboxylating, oxoacyl- and enoyl-reducing) | NADH + 2 H+ + But-2-enoyl-[acyl-carrier protein] → NAD + Butyryl-ACP | cytosol | 1.3.1.9, 2.3.1.86 | 1590_._624_._peg_._542 | -
rxn07579_c: rxn07579 | NADH + H+ + (2E)-Octadecenoyl-[acp] ⇌ NAD + Stearoyl-[acyl-carrier protein] | cytosol | 1.3.1.-, 1.3.1.9 | 1590_._624_._peg_._542 | -
rxn05325_c: Octanoyl-[acyl-carrier protein]:malonyl-CoA C-acyltransferase(decarboxylating, oxoacyl- and enoyl-reducing) | NADH + H+ + (2E)-Octenoyl-[acp] → NAD + Octanoyl-ACP | cytosol | 1.3.1.9, 2.3.1.86 | 1590_._624_._peg_._542 | -
rxn05328_c: Hexadecanoyl-[acyl-carrier protein]:malonyl-CoA C-acyltransferase(decarboxylating, oxoacyl- and enoyl-reducing) | NADH + H+ + (2E)-Hexadecenoyl-[acp] → NAD + hexadecanoyl-acp | cytosol | 1.3.1.9, 2.3.1.86 | 1590_._624_._peg_._542 | -
rxn05323_c: Tetradecanoyl-[acyl-carrier protein]:malonyl-CoA C-acyltransferase(decarboxylating, oxoacyl- and enoyl-reducing) | NADH + 2 H+ + (2E)-Tetradecenoyl-[acp] → NAD + Myristoyl-ACP | cytosol | 1.3.1.9, 2.3.1.86 | 1590_._624_._peg_._542 | -
rxn05326_c: Hexanoyl-[acyl-carrier protein]:malonyl-CoA C-acyltransferase(decarboxylating, oxoacyl- and enoyl-reducing) | NADH + H+ + (2E)-Hexenoyl-[acp] → NAD + Hexanoyl-ACP | cytosol | 1.3.1.9, 2.3.1.86 | 1590_._624_._peg_._542 | -